metaCycRxns (SysBioChalmers/RAVEN): phycourobilin biosynthesis
Organism: an organism or community that the file does not name
5 reactions.

1. RXN-17523, EC 1.14.15.20
   3 O2 + Heme + 8 H+ + 6 Reduced-ferredoxins -> Biliverdin + CO + Fe2+ + 6 Oxidized-ferredoxins + 3 H2O

2. 15,16-dihydrobiliverdin:ferredoxin oxidoreductase (1.3.7.2-RXN), EC 1.3.7.2
   Biliverdin + 2 H+ + 2 Reduced-ferredoxins -> 15,16-Dihydrobiliverdin + 2 Oxidized-ferredoxins

3. (3Z)-phycoerythrobilin:ferredoxin oxidoreductase (1.3.7.3-RXN), EC 1.3.7.3
   15,16-Dihydrobiliverdin + 2 H+ + 2 Reduced-ferredoxins -> (3Z)-Phycoerythrobilin + 2 Oxidized-ferredoxins

4. RXN-15985
   (3Z)-Phycoerythrobilin -> (2R,3E)-phycoerythrobilin

5. RXN-15990, EC 4.4.1.33
   -Cys- + (2R,3E)-phycoerythrobilin -> Alpha-R-phycocyanin-V-PUB